L-alanine degradation I in an organism or community that the file does not name
Subsystem of protein (wtscott31/megasphaera-mjr8396c-gem), a genome-scale metabolic model of an organism or community that the file does not name. It holds 6 reactions and 2 genes.

- L-Alanine ⇌ D-Alanine in the cytosol. alanine racemase (EC 5.1.1.10, 5.1.1.1), encoded by WP_003808927.1 or WP_033499216.1.
- L-Glutamine ⇌ D-Glutamine in the cytosol. glutamine racemase (EC 5.1.1.10, 5.1.1.1), encoded by WP_003808927.1 or WP_033499216.1.
- L-Serine ⇌ D-Serine in the cytosol. serine racemase (EC 5.1.1.10, 5.1.1.1), encoded by WP_003808927.1 or WP_033499216.1.
- Ornithine ⇌ D-Ornithine in the cytosol. ornithine racemase (EC 5.1.1.10, 5.1.1.1), encoded by WP_003808927.1 or WP_033499216.1.
- L-Cysteine ⇌ D-Cysteine in the cytosol. 2-Amino-3-mercaptopropionic acid racemase (EC 5.1.1.10, 5.1.1.1), encoded by WP_003808927.1 or WP_033499216.1.
- L-Amino acid ⇌ D-Amino acid in the cytosol. amino-acid racemase (EC 5.1.1.10, 5.1.1.1), encoded by WP_003808927.1 or WP_033499216.1.

Genes: WP_003808927.1, WP_033499216.1